alpha-Linolenic acid metabolism in Xylella fastidiosa (strain M23)
Subsystem of Path2Models BMID000000141017, a genome-scale metabolic model of Xylella fastidiosa (strain M23). It holds 3 reactions and 1 gene.
The model assigns no subsystems; reactions are grouped by the KEGG pathway of their KEGG reaction, so a group may be only a fragment of its pathway. Arrows are two-way because the pipeline did not curate directions.

reaction | equation | compartment | EC | gene rule | PMID
R07897 | H2O + OPC4-trans-2-enoyl-CoA <-> OPC4-3-hydroxyacyl-CoA | intracellular | 4.2.1.17, 4.2.1.74 | MetaCyc_GJJI_423_MONOMER | -
R07889 | H2O + OPC8-trans-2-enoyl-CoA <-> OPC8-3-hydroxyacyl-CoA | intracellular | 4.2.1.17, 4.2.1.74 | MetaCyc_GJJI_423_MONOMER | -
R07893 | H2O + OPC6-trans-2-enoyl-CoA <-> OPC6-3-hydroxyacyl-CoA | intracellular | 4.2.1.17, 4.2.1.74 | MetaCyc_GJJI_423_MONOMER | -